One subsystem of GCA_002925905.1 (dienerlab/2026_strain_course), a genome-scale metabolic model of an organism or community that the file does not name: 5 reactions and 8 genes.

- H2O + 2 ATP + L-Glutamine + H2CO3 → Phosphate + 2 H+ + 2 ADP + L-Glutamate + Carbamoylphosphate in the cytosol. hydrogen-carbonate:L-glutamine amido-ligase (ADP-forming, carbamate-phosphorylating) (EC 6.3.5.5), encoded by PRDB01000001_1_1000 and PRDB01000001_1_1001.
- 2-Oxoglutarate + N2-Succinyl-L-ornithine ⇌ L-Glutamate + N-Succinyl-L-glutamate 5-semialdehyde in the cytosol. N2-succinyl-L-ornithine:2-oxoglutarate 5-aminotransferase (EC 2.6.1.81), encoded by PRDB01000004_1_130 or PRDB01000004_1_386 or PRDB01000004_1_455 or PRDB01000021_1_95.
- ATP + L-Aspartate + Citrulline → PPi + 2 H+ + AMP + L-Argininosuccinate in the cytosol. L-Citrulline:L-aspartate ligase (AMP-forming) (EC 6.3.4.5), encoded by PRDB01000004_1_222.
- L-Argininosuccinate ⇌ Fumarate + L-Arginine in the cytosol. 2-(Nomega-L-arginino)succinate arginine-lyase (fumarate-forming) (EC 4.3.2.1), encoded by PRDB01000001_1_367.
- NH3 + 2 ATP + H2CO3 → Phosphate + 2 H+ + 2 ADP + Carbamoylphosphate in the cytosol. rxn07456 (EC 6.3.5.5), encoded by PRDB01000001_1_1000 and PRDB01000001_1_1001.

Genes: PRDB01000001_1_1000, PRDB01000001_1_1001, PRDB01000001_1_367, PRDB01000004_1_222, PRDB01000004_1_130, PRDB01000004_1_386, PRDB01000004_1_455, PRDB01000021_1_95

Subsystem: ARGSYN-SUCC-PWY